One subsystem of Vibrio natriegens (jmcamza/biotech-strains-gems), a genome-scale metabolic model of Vibrio natriegens: 4 reactions and 2 genes.
The model file names no subsystems; reactions are grouped by the subsystem or pathway that their identifiers have in BiGG, VMH, KEGG or MetaCyc, so a group may be only a fragment of its pathway.

1. Acyl Carrier Protein Synthase, EC 3.6.1.-
   CoA + H2O => 2 H+ + Pantetheine 4'-phosphate + Adenosine 3',5'-bisphosphate  (cytosol)
   Genes: WP_020335522.1

2. Hydroxymethylpyrimidine kinase (CTP)
   4-Amino-5-hydroxymethyl-2-methylpyrimidine + CTP => 4-Amino-2-methyl-5-phosphomethylpyrimidine + CDP + H+  (cytosol)
   Genes: WP_020335114.1

3. Hydroxymethylpyrimidine kinase (UTP)
   4-Amino-5-hydroxymethyl-2-methylpyrimidine + UTP => 4-Amino-2-methyl-5-phosphomethylpyrimidine + H+ + UDP  (cytosol)
   Genes: WP_020335114.1

4. Hydroxymethylpyrimidine kinase (GTP)
   4-Amino-5-hydroxymethyl-2-methylpyrimidine + GTP => 4-Amino-2-methyl-5-phosphomethylpyrimidine + GDP + H+  (cytosol)
   Genes: WP_020335114.1

Subsystem: Vitamins and Cofactor Biosynthesis